Tropane, piperidine and pyridine alkaloid biosynthesis in Caenorhabditis elegans
Subsystem of Path2Models BMID000000141468, a genome-scale metabolic model of Caenorhabditis elegans. It holds 4 reactions and 7 genes.
The model assigns no subsystems; reactions are grouped by the KEGG pathway of their KEGG reaction, so a group may be only a fragment of its pathway. Arrows are two-way because the pipeline did not curate directions.

1. L-Phenylalanine:2-oxoglutarate aminotransferase, EC 2.6.1.1, 2.6.1.24, 2.6.1.42, 2.6.1.5, 2.6.1.57, 2.6.1.58, 2.6.1.60, 2.6.1.7, 2.6.1.9
   2-oxoglutarate + L-phenylalanine ⇌ keto-phenylpyruvate + L-glutamate  (intracellular)
   Genes: CELE_F42D1_2 or CELE_C14E2_2 or CELE_C14F11_1 or CELE_C44E4_3 or CELE_T01C8_5

2. L-phenylalanine:pyruvate aminotransferase, EC 2.6.1.58
   pyruvate + L-phenylalanine ⇌ keto-phenylpyruvate + L-alanine zwitterion  (intracellular)
   Genes: CELE_C14E2_2 or CELE_C14F11_1 or CELE_C44E4_3 or CELE_F42D1_2 or CELE_T01C8_5

3. cocaine benzoylhydrolase, EC 3.1.1.1, 3.1.1.84
   H2O + cocaine ⇌ H(+) + benzoate + ecgonine methyl ester  (intracellular)
   Genes: CELE_C52A10_2 or CELE_R12A1_4

4. R08430, EC 2.3.1.-
   CoA + cocaine ⇌ ecgonine methyl ester + benzoyl-CoA  (intracellular)
   Genes: CELE_C52A10_2 or CELE_R12A1_4